Nicotinate and nicotinamide metabolism in an organism or community that the file does not name
Subsystem of Generated from the BioCyc Pathway/Genome Database Methylococcus capsulatus Bath (xinlia/BuildGEM), a genome-scale metabolic model of an organism or community that the file does not name. It holds 5 reactions and 7 genes.
The model file names no subsystems; reactions are grouped by the subsystem or pathway that their identifiers have in BiGG, VMH, KEGG or MetaCyc, so a group may be only a fragment of its pathway.

1. 2.7.7.1-RXN (_2.7.7.1-RXN)
   H+ + beta-nicotinamide D-ribonucleotide + ATP <=> NAD+ + diphosphate  (CCO-CYTOSOL)
   Genes: MCA1879
   Rhea 21361; KEGG R00137

2. L-aspartate oxidase (ASPO2), EC 1.4.1.21
   2 H+ + 2-iminosuccinate + NADH => L-aspartate + NAD+  (CCO-CYTOSOL)
   Genes: MCA1472

3. L-aspartate oxidase (ASPO2y), EC 1.4.1.21
   2 H+ + 2-iminosuccinate + NADPH => L-aspartate + NADP+  (CCO-CYTOSOL)
   Genes: MCA1472

4. NAPRTase (rev) (NAPRT), EC 2.4.2.11
   H+ + nicotinate + 5-phospho-alpha-D-ribose 1-diphosphate => beta-nicotinate D-ribonucleotide + diphosphate  (CCO-CYTOSOL)
   Genes: MCA2760

5. Nicotinate D-ribonucleotide phosphohydrolase (RXN-14227), EC 3.1.3.5
   beta-nicotinate D-ribonucleotide + H2O => beta-D-ribosylnicotinate + phosphate  (CCO-CYTOSOL)
   Genes: MCA2418 or MCA1322 or MCA0827 or MCA0448
   Rhea 30938; KEGG R03346

Genes: MCA2418, MCA1322, MCA0827, MCA0448, MCA1879, MCA1472, MCA2760